Glyoxylate and dicarboxylate metabolism in Halococcus morrhuae DSM1307
Subsystem of AGORA 1.03 Halococcus morrhuae DSM1307, a genome-scale metabolic model of Halococcus morrhuae DSM1307. It holds 14 reactions and 15 genes.

1. (R)-3-Hydroxybutanoyl-CoA:NADP+ oxidoreductase
   (R)-3-hydroxybutanoyl-CoA(4-) + NADP+ <=> Acetoacetyl-CoA + H+ + NADPH  (cytosol)
   Genes: (g.224181.CDS.885 or g.224181.CDS.14) or (g.224181.CDS.885 or g.224181.CDS.14)

2. formamidase, EC 3.5.1.49
   Formamide + H2O => Formate + Ammonium  (cytosol)

3. Glyoxylate synthase, reversible
   CoA + H+ + (S)-malate(2-) <=> Acetyl-CoA + glyoxylate + H2O  (cytosol)
   Genes: g.224181.CDS.2086 or g.224181.CDS.2889

4. Glyoxylate Oxidase
   glyoxylate + H2O + NAD+ => 2 H+ + NADH + oxalate(2-)  (cytosol)
   Genes: g.224181.CDS.945 or g.224181.CDS.2191 or g.224181.CDS.280 or g.224181.CDS.404 or g.224181.CDS.2048

5. Phosphoglycolate Phosphatase, EC 3.1.3.18
   2-phosphonatoglycolate(3-) + H2O => glycolate + phosphate  (cytosol)
   Genes: g.224181.CDS.2853

6. Glycolate oxidase, EC 1.1.3.15
   glycolate + O2 => glyoxylate + Hydrogen peroxide  (cytosol)
   Genes: unknown gene and (g.224181.CDS.1868 or g.224181.CDS.1314 or g.224181.CDS.2965)

7. Glycolate oxidase
   glycolate + Ubiquinone-8 => glyoxylate + Ubiquinol-8  (cytosol)
   Genes: unknown gene and (g.224181.CDS.2965 or g.224181.CDS.1314 or g.224181.CDS.1868) and unknown gene

8. Glycolate oxidase
   glycolate + Menaquinone 8 => glyoxylate + Menaquinol 8  (cytosol)
   Genes: unknown genes and (g.224181.CDS.1868 or g.224181.CDS.1314 or g.224181.CDS.2965)

9. Glycolate oxidase
   2-Demethylmenaquinone 8 + glycolate => 2-Demethylmenaquinol 8 + glyoxylate  (cytosol)
   Genes: unknown gene and (g.224181.CDS.1868 or g.224181.CDS.1314 or g.224181.CDS.2965) and unknown gene

10. (R,R)-tartrate carboxy-lyase (D-glycerate-forming)
   H+ + L-tartrate <=> CO2 + D-glycerate  (cytosol)
   Genes: g.224181.CDS.2593 and g.224181.CDS.2593

11. tartronate semialdehyde reductase, EC 1.1.1, 1.1.1.60
   2-Hydroxy-3-oxopropanoate + H+ + NADH <=> D-glycerate + NAD+  (cytosol)
   Genes: g.224181.CDS.2479 or g.224181.CDS.2479

12. tartrate dehydrogenase, EC 1.1.1.93
   NAD+ + L-tartrate <=> H+ + NADH + Oxaloglycolate  (cytosol)
   Genes: (g.224181.CDS.2593 and g.224181.CDS.2593) or g.224181.CDS.2593

13. meso-Tartaric acid:NAD+ oxidoreductase, EC 1.1.1.93
   NAD+ + meso-Tartrate <=> H+ + NADH + Oxaloglycolate  (cytosol)
   Genes: (g.224181.CDS.2593 and g.224181.CDS.2593) or g.224181.CDS.2593

14. tartronate semialdehyde reductase, NADP
   2-Hydroxy-3-oxopropanoate + H+ + NADPH => D-glycerate + NADP+  (cytosol)
   Genes: g.224181.CDS.2479 or g.224181.CDS.2479

Genes: g.224181.CDS.885, g.224181.CDS.14, g.224181.CDS.945, g.224181.CDS.2191, g.224181.CDS.280, g.224181.CDS.404, g.224181.CDS.2048, g.224181.CDS.2086, g.224181.CDS.2889, g.224181.CDS.1868, g.224181.CDS.1314, g.224181.CDS.2965, g.224181.CDS.2853, g.224181.CDS.2593, g.224181.CDS.2479